Biosynthesis of secondary metabolites - Synechocystis sp. PCC 6803 (part 1 of 3)
KEGG pathway syz01110
Organism: Synechocystis sp. PCC 6803 (Prokaryotes > Bacteria > Cyanobacteriota > Synechocystis)
Derived from the reference map by orthology, which does not show that the pathway is active here.
Class: Pathway map

## Tocopherol/tocotorienol biosynthesis, homogentisate + phytyl/geranylgeranyl-PP => tocopherol/tocotorienol (module M00112, complete in this genome)
(1) Phytyl diphosphate + Homogentisate <=> 2-Methyl-6-phytylquinol. Phytyl diphosphate + Homogentisate <=> 2-Methyl-6-phytylquinol + Diphosphate + CO2 (R07500, EC 2.5.1.115). Catalysed by homogentisate phytyltransferase / homogentisate geranylgeranyltransferase: MYO_112080.
(2) 2-Methyl-6-phytylquinol <=> 2,3-Dimethyl-5-phytylquinol. 2-Methyl-6-phytylquinol + S-Adenosyl-L-methionine <=> 2,3-Dimethyl-5-phytylquinol + S-Adenosyl-L-homocysteine (R07501, EC 2.1.1.295). Catalysed by MPBQ/MSBQ methyltransferase: MYO_119320.
(3) 2,3-Dimethyl-5-phytylquinol <=> gamma-Tocopherol (R07502, EC 5.5.1.24). Catalysed by tocopherol cyclase: MYO_112090.
(4) gamma-Tocopherol <=> alpha-Tocopherol. S-Adenosyl-L-methionine + gamma-Tocopherol <=> S-Adenosyl-L-homocysteine + alpha-Tocopherol (R07236, EC 2.1.1.95). Catalysed by tocopherol O-methyltransferase: erg6 (MYO_126250).
(5) From the product of step 1: 2-Methyl-6-phytylquinol <=> delta-Tocopherol (R07503, EC 5.5.1.24). Catalysed by tocopherol cyclase: MYO_112090.
(6) delta-Tocopherol <=> beta-Tocopherol. delta-Tocopherol + S-Adenosyl-L-methionine <=> beta-Tocopherol + S-Adenosyl-L-homocysteine (R07504, EC 2.1.1.95). Catalysed by tocopherol O-methyltransferase: erg6.
(7) From the substrate of step 1: Geranylgeranyl diphosphate + Homogentisate <=> 6-Geranylgeranyl-2-methylbenzene-1,4-diol. Geranylgeranyl diphosphate + Homogentisate <=> Diphosphate + 6-Geranylgeranyl-2-methylbenzene-1,4-diol + CO2 (R10708, EC 2.5.1.116). Catalysed by homogentisate phytyltransferase / homogentisate geranylgeranyltransferase: MYO_112080.
(8) 6-Geranylgeranyl-2-methylbenzene-1,4-diol <=> 6-Geranylgeranyl-2,3-dimethylbenzene-1,4-diol. S-Adenosyl-L-methionine + 6-Geranylgeranyl-2-methylbenzene-1,4-diol <=> S-Adenosyl-L-homocysteine + 6-Geranylgeranyl-2,3-dimethylbenzene-1,4-diol (R10710, EC 2.1.1.295). Catalysed by MPBQ/MSBQ methyltransferase: MYO_119320.
(9) 6-Geranylgeranyl-2,3-dimethylbenzene-1,4-diol <=> gamma-Tocotrienol. gamma-Tocotrienol <=> 6-Geranylgeranyl-2,3-dimethylbenzene-1,4-diol (R10624, EC 5.5.1.24). Catalysed by tocopherol cyclase: MYO_112090.
(10) gamma-Tocotrienol <=> alpha-Tocotrienol. S-Adenosyl-L-methionine + gamma-Tocotrienol <=> S-Adenosyl-L-homocysteine + alpha-Tocotrienol (R10491, EC 2.1.1.95). Catalysed by tocopherol O-methyltransferase: erg6.
(11) From the product of step 7: 6-Geranylgeranyl-2-methylbenzene-1,4-diol <=> delta-Tocotrienol. delta-Tocotrienol <=> 6-Geranylgeranyl-2-methylbenzene-1,4-diol (R10623, EC 5.5.1.24). Catalysed by tocopherol cyclase: MYO_112090.
(12) delta-Tocotrienol <=> beta-Tocotrienol. S-Adenosyl-L-methionine + delta-Tocotrienol <=> S-Adenosyl-L-homocysteine + beta-Tocotrienol (R10492, EC 2.1.1.95). Catalysed by tocopherol O-methyltransferase: erg6.

## Lycopene biosynthesis, geranylgeranyl-PP => lycopene (module M00097, complete in this genome)
(1) Geranylgeranyl diphosphate <=> Prephytoene diphosphate. 2 Geranylgeranyl diphosphate <=> Diphosphate + Prephytoene diphosphate (R02065, EC 2.5.1.32). Catalysed by 15-cis-phytoene synthase: pys (MYO_112830).
(2) Prephytoene diphosphate <=> 15-cis-Phytoene. Prephytoene diphosphate <=> Diphosphate + 15-cis-Phytoene (R04218, EC 2.5.1.32). Catalysed by 15-cis-phytoene synthase: pys.
(3) 15-cis-Phytoene <=> 15,9'-dicis-Phytofluene. 15-cis-Phytoene + Plastoquinone <=> 15,9'-dicis-Phytofluene + Plastoquinol (R09653, EC 1.3.5.5). Catalysed by 15-cis-phytoene desaturase: pds (MYO_112820).
(4) 15,9'-dicis-Phytofluene <=> 9,15,9'-tricis-zeta-Carotene. 15,9'-dicis-Phytofluene + Plastoquinone <=> 9,15,9'-tricis-zeta-Carotene + Plastoquinol (R09654, EC 1.3.5.5). Catalysed by 15-cis-phytoene desaturase: pds.
(5) 9,15,9'-tricis-zeta-Carotene <=> 9,9'-dicis-zeta-Carotene (R09655, EC 5.2.1.12). Catalysed by zeta-carotene isomerase: MYO_14320.
(6) 9,9'-dicis-zeta-Carotene <=> 7,9,9'-tricis-Neurosporene. 9,9'-dicis-zeta-Carotene + Quinone <=> 7,9,9'-tricis-Neurosporene + Hydroquinone (R09656, EC 1.3.5.6). Catalysed by zeta-carotene desaturase: crtQ (MYO_118430).
(7) 7,9,9'-tricis-Neurosporene <=> 7,9,7',9'-tetracis-Lycopene. 7,9,9'-tricis-Neurosporene + Quinone <=> 7,9,7',9'-tetracis-Lycopene + Hydroquinone (R09658, EC 1.3.5.6). Catalysed by zeta-carotene desaturase: crtQ.
(8) 7,9,7',9'-tetracis-Lycopene <=> Lycopene (R07512, EC 5.2.1.13). Catalysed by prolycopene isomerase: MYO_128610.
(9) From the product of step 2: 15-cis-Phytoene <=> all-trans-Phytofluene. Reaction R09692. No gene is listed for this step.
(10) all-trans-Phytofluene <=> all-trans-zeta-Carotene. all-trans-Phytofluene + Acceptor <=> all-trans-zeta-Carotene + Reduced acceptor (R04787, EC 1.3.5.5). Catalysed by 15-cis-phytoene desaturase: pds.
(11) all-trans-zeta-Carotene <=> all-trans-Neurosporene. all-trans-zeta-Carotene + Reduced acceptor + Oxygen <=> all-trans-Neurosporene + 2 H2O + Acceptor (R04798, EC 1.3.5.6). Catalysed by zeta-carotene desaturase: crtQ.
(12) all-trans-Neurosporene <=> Lycopene. all-trans-Neurosporene + Reduced acceptor + Oxygen <=> Lycopene + Acceptor + 2 H2O (R04800, EC 1.3.5.6). Catalysed by zeta-carotene desaturase: crtQ.

## Valine/isoleucine biosynthesis, pyruvate => valine / 2-oxobutanoate => isoleucine (module M00019, complete in this genome)
(1) Pyruvate <=> (S)-2-Acetolactate. (S)-2-Acetolactate + CO2 <=> 2 Pyruvate (R00226, EC 2.2.1.6). Catalysed by acetolactate synthase I/II/III large subunit: ilvG (MYO_114130), ilvB (MYO_114210); acetolactate synthase I/III small subunit: ilvN (MYO_123360).
(2) (S)-2-Acetolactate <=> 3-Hydroxy-3-methyl-2-oxobutanoic acid (R05071, EC 1.1.1.86). Catalysed by ketol-acid reductoisomerase: ilvC (MYO_129910).
(3) 3-Hydroxy-3-methyl-2-oxobutanoic acid <=> (R)-2,3-Dihydroxy-3-methylbutanoate. (R)-2,3-Dihydroxy-3-methylbutanoate + NADP+ <=> 3-Hydroxy-3-methyl-2-oxobutanoic acid + NADPH + H+ (R04440, EC 1.1.1.86). Catalysed by ketol-acid reductoisomerase: ilvC.
Alternative to steps 2-3: (S)-2-Acetolactate => (R)-2,3-Dihydroxy-3-methylbutanoate. (R)-2,3-Dihydroxy-3-methylbutanoate + NADP+ <=> (S)-2-Acetolactate + NADPH + H+ (R04439, EC 1.1.1.86). Catalysed by ketol-acid reductoisomerase: ilvC.
(4) (R)-2,3-Dihydroxy-3-methylbutanoate <=> 3-Methyl-2-oxobutanoic acid. (R)-2,3-Dihydroxy-3-methylbutanoate <=> 3-Methyl-2-oxobutanoic acid + H2O (R04441, EC 4.2.1.9). Catalysed by dihydroxy-acid dehydratase: ilvD (MYO_131370).
(5) 3-Methyl-2-oxobutanoic acid <=> L-Valine. L-Valine + 2-Oxoglutarate <=> 3-Methyl-2-oxobutanoic acid + L-Glutamate (R01214, EC 2.6.1.42). Catalysed by branched-chain amino acid aminotransferase: ilvE (MYO_128550).
(6) New starting compound: 2-Oxobutanoate <=> (S)-2-Aceto-2-hydroxybutanoate. Pyruvate + 2-Oxobutanoate <=> (S)-2-Aceto-2-hydroxybutanoate + CO2 (R08648, EC 2.2.1.6). Catalysed by acetolactate synthase I/II/III large subunit: ilvG, ilvB; acetolactate synthase I/III small subunit: ilvN.
(7) (S)-2-Aceto-2-hydroxybutanoate <=> (R)-3-Hydroxy-3-methyl-2-oxopentanoate (R05069, EC 1.1.1.86). Catalysed by ketol-acid reductoisomerase: ilvC.
(8) (R)-3-Hydroxy-3-methyl-2-oxopentanoate <=> (R)-2,3-Dihydroxy-3-methylpentanoate. (R)-2,3-Dihydroxy-3-methylpentanoate + NADP+ <=> (R)-3-Hydroxy-3-methyl-2-oxopentanoate + NADPH + H+ (R05068, EC 1.1.1.86). Catalysed by ketol-acid reductoisomerase: ilvC.
(9) (R)-2,3-Dihydroxy-3-methylpentanoate <=> (S)-3-Methyl-2-oxopentanoic acid. (R)-2,3-Dihydroxy-3-methylpentanoate <=> (S)-3-Methyl-2-oxopentanoic acid + H2O (R05070, EC 4.2.1.9). Catalysed by dihydroxy-acid dehydratase: ilvD.
(10) (S)-3-Methyl-2-oxopentanoic acid <=> L-Isoleucine. L-Isoleucine + 2-Oxoglutarate <=> (S)-3-Methyl-2-oxopentanoic acid + L-Glutamate (R02199, EC 2.6.1.42). Catalysed by branched-chain amino acid aminotransferase: ilvE.

## Heme biosynthesis, plants and bacteria, glutamate => heme (module M00121, complete in this genome)
(1) L-Glutamate <=> L-Glutamyl-tRNA(Glu). tRNA(Glu) + L-Glutamate + ATP <=> L-Glutamyl-tRNA(Glu) + Diphosphate + AMP (R05578, EC 6.1.1.17). Catalysed by glutamyl-tRNA synthetase: gltX (MYO_124910).
(2) L-Glutamyl-tRNA(Glu) <=> (S)-4-Amino-5-oxopentanoate. L-Glutamyl-tRNA(Glu) + NADPH + H+ <=> (S)-4-Amino-5-oxopentanoate + tRNA(Glu) + NADP+ (R04109, EC 1.2.1.70). Catalysed by glutamyl-tRNA reductase: hemA (MYO_111720).
(3) (S)-4-Amino-5-oxopentanoate <=> 5-Aminolevulinate. 5-Aminolevulinate <=> (S)-4-Amino-5-oxopentanoate (R02272, EC 5.4.3.8). Catalysed by glutamate-1-semialdehyde 2,1-aminomutase: hemL (MYO_122440).
(4) 5-Aminolevulinate <=> Porphobilinogen. 2 5-Aminolevulinate <=> Porphobilinogen + 2 H2O (R00036, EC 4.2.1.24). Catalysed by porphobilinogen synthase: hemB (MYO_115050).
(5) Porphobilinogen <=> Hydroxymethylbilane. 4 Porphobilinogen + H2O <=> Hydroxymethylbilane + 4 Ammonia (R00084, EC 2.5.1.61). Catalysed by hydroxymethylbilane synthase: hemC (MYO_111390).
(6) Hydroxymethylbilane <=> Uroporphyrinogen III. Hydroxymethylbilane <=> Uroporphyrinogen III + H2O (R03165, EC 4.2.1.75). Catalysed by uroporphyrinogen III methyltransferase / synthase: hemD (MYO_121200).
(7) Uroporphyrinogen III <=> Coproporphyrinogen III. Uroporphyrinogen III <=> Coproporphyrinogen III + 4 CO2 (R03197, EC 4.1.1.37). Catalysed by uroporphyrinogen decarboxylase: hemE (MYO_128870).
(8) Coproporphyrinogen III <=> Protoporphyrinogen IX. Coproporphyrinogen III + Oxygen <=> Protoporphyrinogen IX + 2 CO2 + 2 H2O (R03220, EC 1.3.3.3). Catalysed by coproporphyrinogen III oxidase: hemF (MYO_12890). Alternatively: Coproporphyrinogen III + 2 S-Adenosyl-L-methionine <=> Protoporphyrinogen IX + 2 CO2 + 2 L-Methionine + 2 5'-Deoxyadenosine (R06895, EC 1.3.98.3). Catalysed by oxygen-independent coproporphyrinogen III oxidase: hemN (MYO_116580).
(9) Protoporphyrinogen IX => Protoporphyrin. Protoporphyrinogen IX + 3 Acceptor <=> Protoporphyrin + 3 Reduced acceptor (R12605, EC 1.3.99.-). Catalysed by protoporphyrinogen IX oxidase: MYO_12320.
(10) Protoporphyrin <=> Heme. Protoporphyrin + Fe2+ <=> Heme + 2 H+ (R00310, EC 4.98.1.1). Catalysed by protoporphyrin/coproporphyrin ferrochelatase: hemH (MYO_125860).

## C5 isoprenoid biosynthesis, non-mevalonate pathway (module M00096, complete in this genome)
(1) D-Glyceraldehyde 3-phosphate + Pyruvate <=> 1-Deoxy-D-xylulose 5-phosphate. Pyruvate + D-Glyceraldehyde 3-phosphate <=> 1-Deoxy-D-xylulose 5-phosphate + CO2 (R05636, EC 2.2.1.7). Catalysed by 1-deoxy-D-xylulose-5-phosphate synthase: MYO_15190.
(2) 1-Deoxy-D-xylulose 5-phosphate <=> 2-C-Methyl-D-erythritol 4-phosphate. 2-C-Methyl-D-erythritol 4-phosphate + NADP+ <=> 1-Deoxy-D-xylulose 5-phosphate + NADPH + H+ (R05688, EC 1.1.1.267). Catalysed by 1-deoxy-D-xylulose-5-phosphate reductoisomerase: MYO_122420.
(3) 2-C-Methyl-D-erythritol 4-phosphate <=> 4-(Cytidine 5'-diphospho)-2-C-methyl-D-erythritol. 2-C-Methyl-D-erythritol 4-phosphate + CTP <=> 4-(Cytidine 5'-diphospho)-2-C-methyl-D-erythritol + Diphosphate (R05633, EC 2.7.7.60). Catalysed by 2-C-methyl-D-erythritol 4-phosphate cytidylyltransferase: MYO_118600.
(4) 4-(Cytidine 5'-diphospho)-2-C-methyl-D-erythritol <=> 2-Phospho-4-(cytidine 5'-diphospho)-2-C-methyl-D-erythritol. 4-(Cytidine 5'-diphospho)-2-C-methyl-D-erythritol + ATP <=> 2-Phospho-4-(cytidine 5'-diphospho)-2-C-methyl-D-erythritol + ADP (R05634, EC 2.7.1.148). Catalysed by 4-diphosphocytidyl-2-C-methyl-D-erythritol kinase: MYO_1870.
(5) 2-Phospho-4-(cytidine 5'-diphospho)-2-C-methyl-D-erythritol <=> 2-C-Methyl-D-erythritol 2,4-cyclodiphosphate. 2-Phospho-4-(cytidine 5'-diphospho)-2-C-methyl-D-erythritol <=> 2-C-Methyl-D-erythritol 2,4-cyclodiphosphate + CMP (R05637, EC 4.6.1.12). Catalysed by 2-C-methyl-D-erythritol 2,4-cyclodiphosphate synthase: MYO_18980.
(6) 2-C-Methyl-D-erythritol 2,4-cyclodiphosphate <=> 1-Hydroxy-2-methyl-2-butenyl 4-diphosphate. 2-C-Methyl-D-erythritol 2,4-cyclodiphosphate + 2 Reduced ferredoxin <=> 1-Hydroxy-2-methyl-2-butenyl 4-diphosphate + H2O + 2 Oxidized ferredoxin (R08689, EC 1.17.7.1). Catalysed by (E)-4-hydroxy-3-methylbut-2-enyl-diphosphate synthase: gcpE (MYO_111510). Alternatively: 1-Hydroxy-2-methyl-2-butenyl 4-diphosphate + H2O + Oxidized flavodoxin <=> 2-C-Methyl-D-erythritol 2,4-cyclodiphosphate + Reduced flavodoxin (R10859, EC 1.17.7.3). Catalysed by (E)-4-hydroxy-3-methylbut-2-enyl-diphosphate synthase: gcpE.
(7) 1-Hydroxy-2-methyl-2-butenyl 4-diphosphate <=> Isopentenyl diphosphate. 1-Hydroxy-2-methyl-2-butenyl 4-diphosphate + 2 Reduced ferredoxin + 2 H+ <=> Isopentenyl diphosphate + 2 Oxidized ferredoxin + H2O (R05884, EC 1.17.7.4). Catalysed by 4-hydroxy-3-methylbut-2-en-1-yl diphosphate reductase: MYO_122140.
(8) Isopentenyl diphosphate <=> Dimethylallyl diphosphate (R01123, EC 5.3.3.2). Catalysed by isopentenyl-diphosphate Delta-isomerase: MYO_118240.

## Lysine biosynthesis, DAP aminotransferase pathway, aspartate => lysine (module M00527, complete in this genome)
(1) L-Aspartate <=> 4-Phospho-L-aspartate. ATP + L-Aspartate <=> ADP + 4-Phospho-L-aspartate (R00480, EC 2.7.2.4). Catalysed by aspartate kinase: lysC (MYO_130060).
(2) 4-Phospho-L-aspartate <=> L-Aspartate 4-semialdehyde. L-Aspartate 4-semialdehyde + Orthophosphate + NADP+ <=> 4-Phospho-L-aspartate + NADPH + H+ (R02291, EC 1.2.1.11). Catalysed by aspartate-semialdehyde dehydrogenase: asd (MYO_129340).
(3) L-Aspartate 4-semialdehyde <=> (2S,4S)-4-Hydroxy-2,3,4,5-tetrahydrodipicolinate. L-Aspartate 4-semialdehyde + Pyruvate <=> (2S,4S)-4-Hydroxy-2,3,4,5-tetrahydrodipicolinate + H2O (R10147, EC 4.3.3.7). Catalysed by 4-hydroxy-tetrahydrodipicolinate synthase: dapA (MYO_129350).
(4) (2S,4S)-4-Hydroxy-2,3,4,5-tetrahydrodipicolinate <=> 2,3,4,5-Tetrahydrodipicolinate. 2,3,4,5-Tetrahydrodipicolinate + NAD+ + H2O <=> (2S,4S)-4-Hydroxy-2,3,4,5-tetrahydrodipicolinate + NADH + H+ (R04198, EC 1.17.1.8). Catalysed by 4-hydroxy-tetrahydrodipicolinate reductase: dapB (MYO_1660). Alternatively: 2,3,4,5-Tetrahydrodipicolinate + NADP+ + H2O <=> (2S,4S)-4-Hydroxy-2,3,4,5-tetrahydrodipicolinate + NADPH + H+ (R04199, EC 1.17.1.8). Catalysed by 4-hydroxy-tetrahydrodipicolinate reductase: dapB.
(5) 2,3,4,5-Tetrahydrodipicolinate <=> LL-2,6-Diaminoheptanedioate. LL-2,6-Diaminoheptanedioate + 2-Oxoglutarate <=> 2,3,4,5-Tetrahydrodipicolinate + L-Glutamate + H2O (R07613, EC 2.6.1.83). Catalysed by LL-diaminopimelate aminotransferase: aspC (MYO_122650), MYO_126460.
(6) LL-2,6-Diaminoheptanedioate <=> meso-2,6-Diaminoheptanedioate (R02735, EC 5.1.1.7). Catalysed by diaminopimelate epimerase: dapF (MYO_131150).
(7) meso-2,6-Diaminoheptanedioate <=> L-Lysine. meso-2,6-Diaminoheptanedioate <=> L-Lysine + CO2 (R00451, EC 4.1.1.20). Catalysed by diaminopimelate decarboxylase: lysA (MYO_128940).

## Tryptophan biosynthesis, chorismate => tryptophan (module M00023, complete in this genome)
(1) Chorismate <=> Anthranilate. Chorismate + Ammonia <=> Anthranilate + Pyruvate + H2O (R00985, EC 4.1.3.27). Catalysed by anthranilate synthase component I: trpE (MYO_11110); anthranilate synthase component II: trpG (MYO_123400). Alternatively: Chorismate + L-Glutamine <=> Anthranilate + Pyruvate + L-Glutamate (R00986, EC 4.1.3.27). Catalysed by anthranilate synthase component I: trpE; anthranilate synthase component II: trpG.
(2) Anthranilate <=> N-(5-Phospho-D-ribosyl)anthranilate. N-(5-Phospho-D-ribosyl)anthranilate + Diphosphate <=> Anthranilate + 5-Phospho-alpha-D-ribose 1-diphosphate (R01073, EC 2.4.2.18). Catalysed by anthranilate phosphoribosyltransferase: trpD (MYO_110960).
(3) N-(5-Phospho-D-ribosyl)anthranilate <=> 1-(2-Carboxyphenylamino)-1-deoxy-D-ribulose 5-phosphate (R03509, EC 5.3.1.24). Catalysed by phosphoribosylanthranilate isomerase: trpF (MYO_119840).
(4) 1-(2-Carboxyphenylamino)-1-deoxy-D-ribulose 5-phosphate <=> Indoleglycerol phosphate. 1-(2-Carboxyphenylamino)-1-deoxy-D-ribulose 5-phosphate <=> Indoleglycerol phosphate + CO2 + H2O (R03508, EC 4.1.1.48). Catalysed by indole-3-glycerol phosphate synthase: trpC (MYO_129280).
(5) Indoleglycerol phosphate <=> L-Tryptophan. L-Serine + Indoleglycerol phosphate <=> L-Tryptophan + D-Glyceraldehyde 3-phosphate + H2O (R02722, EC 4.2.1.20). Catalysed by tryptophan synthase alpha chain: trpA (MYO_12990); tryptophan synthase beta chain: trpB (MYO_129000).

## Threonine biosynthesis, aspartate => homoserine => threonine (module M00018, complete in this genome)
(1) L-Aspartate <=> 4-Phospho-L-aspartate. Reaction R00480 (lysC), as in step 1 of module M00527.
(2) 4-Phospho-L-aspartate <=> L-Aspartate 4-semialdehyde. Reaction R02291 (asd), as in step 2 of module M00527.
(3) L-Aspartate 4-semialdehyde <=> L-Homoserine. L-Homoserine + NAD+ <=> L-Aspartate 4-semialdehyde + NADH + H+ (R01773, EC 1.1.1.3). Catalysed by homoserine dehydrogenase: thrA (MYO_123860). Alternatively: L-Homoserine + NADP+ <=> L-Aspartate 4-semialdehyde + NADPH + H+ (R01775, EC 1.1.1.3). Catalysed by homoserine dehydrogenase: thrA.
(4) L-Homoserine <=> O-Phospho-L-homoserine. ATP + L-Homoserine <=> ADP + O-Phospho-L-homoserine (R01771, EC 2.7.1.39). Catalysed by homoserine kinase: thrB (MYO_111250).
(5) O-Phospho-L-homoserine <=> L-Threonine. O-Phospho-L-homoserine + H2O <=> L-Threonine + Orthophosphate (R01466, EC 4.2.3.1). Catalysed by threonine synthase: thrC (MYO_111920), thrC (MYO_117250).

## Ornithine-ammonia cycle (module M00978, complete in this genome)
(1) Ammonia <=> L-Glutamine. ATP + L-Glutamate + Ammonia <=> ADP + Orthophosphate + L-Glutamine (R00253, EC 6.3.1.2). Catalysed by glutamine synthetase: glnN (MYO_119570), glnA (MYO_14850).
(2) L-Glutamine <=> Carbamoyl phosphate. 2 ATP + L-Glutamine + HCO3- + H2O <=> 2 ADP + Orthophosphate + L-Glutamate + Carbamoyl phosphate (R00575, EC 6.3.5.5). Catalysed by carbamoyl-phosphate synthase large subunit: carB (MYO_124650), MYO_13380; carbamoyl-phosphate synthase small subunit: carA (MYO_130250).
(3) Carbamoyl phosphate <=> L-Citrulline. Carbamoyl phosphate + L-Ornithine <=> Orthophosphate + L-Citrulline (R01398, EC 2.1.3.3). Catalysed by ornithine carbamoyltransferase: argF (MYO_129120).
(4) L-Citrulline <=> N-(L-Arginino)succinate. ATP + L-Citrulline + L-Aspartate <=> AMP + Diphosphate + N-(L-Arginino)succinate (R01954, EC 6.3.4.5). Catalysed by argininosuccinate synthase: argG (MYO_131710).
(5) N-(L-Arginino)succinate <=> L-Arginine. N-(L-Arginino)succinate <=> Fumarate + L-Arginine (R01086, EC 4.3.2.1). Catalysed by argininosuccinate lyase: argH (MYO_17150).
(6) L-Arginine <=> CO2 + Ammonia. L-Arginine + 2 H2O <=> L-Ornithine + CO2 + 2 Ammonia (R13308, EC 3.5.3.27). Catalysed by arginine dihydrolase / ornithine cyclodeaminase: MYO_129650.

## Leucine biosynthesis, 2-oxoisovalerate => 2-oxoisocaproate (module M00432, complete in this genome)
(1) 3-Methyl-2-oxobutanoic acid + Acetyl-CoA <=> alpha-Isopropylmalate. alpha-Isopropylmalate + CoA <=> Acetyl-CoA + 3-Methyl-2-oxobutanoic acid + H2O (R01213, EC 2.3.3.13). Catalysed by 2-isopropylmalate synthase: leuA (MYO_118060), leuA (MYO_121360).
(2) alpha-Isopropylmalate <=> (2R,3S)-3-Isopropylmalate. alpha-Isopropylmalate <=> 2-Isopropylmaleate + H2O (R03968, EC 4.2.1.33). Catalysed by 3-isopropylmalate/(R)-2-methylmalate dehydratase large subunit: leuC (MYO_130680); 3-isopropylmalate/(R)-2-methylmalate dehydratase small subunit: leuD (MYO_117410). Then: (2R,3S)-3-Isopropylmalate <=> 2-Isopropylmaleate + H2O (R04001, EC 4.2.1.33). Catalysed by 3-isopropylmalate/(R)-2-methylmalate dehydratase large subunit: leuC; 3-isopropylmalate/(R)-2-methylmalate dehydratase small subunit: leuD.
(3) (2R,3S)-3-Isopropylmalate => 4-Methyl-2-oxopentanoate. (2R,3S)-3-Isopropylmalate + NAD+ <=> (2S)-2-Isopropyl-3-oxosuccinate + NADH + H+ (R04426, EC 1.1.1.85). Catalysed by 3-isopropylmalate dehydrogenase: leuB (MYO_114650). Then: 4-Methyl-2-oxopentanoate + CO2 <=> (2S)-2-Isopropyl-3-oxosuccinate (R01652). Non-enzymatic.

## dTDP-L-Rha biosynthesis, Glc-1P => dTDP-L-Rha (module M00793, complete in this genome)
(1) D-Glucose 1-phosphate <=> dTDP-glucose. dTTP + D-Glucose 1-phosphate <=> Diphosphate + dTDP-glucose (R02328, EC 2.7.7.24). Catalysed by glucose-1-phosphate thymidylyltransferase: rfbA (MYO_122790).
(2) dTDP-glucose <=> dTDP-4-oxo-6-deoxy-D-glucose. dTDP-glucose <=> dTDP-4-oxo-6-deoxy-D-glucose + H2O (R06513, EC 4.2.1.46). Catalysed by dTDP-glucose 4,6-dehydratase: rfbB (MYO_125810).
(3) dTDP-4-oxo-6-deoxy-D-glucose <=> dTDP-4-dehydro-beta-L-rhamnose (R06514, EC 5.1.3.13). Catalysed by dTDP-4-dehydrorhamnose 3,5-epimerase: rfbC (MYO_120370), rfbC (MYO_13310).
(4) dTDP-4-dehydro-beta-L-rhamnose <=> dTDP-L-rhamnose. dTDP-L-rhamnose + NADP+ <=> dTDP-4-dehydro-beta-L-rhamnose + NADPH + H+ (R02777, EC 1.1.1.133). Catalysed by dTDP-4-dehydrorhamnose reductase: rfbD (MYO_1450).

## Zeaxanthin biosynthesis, lycopene => beta-carotene => zeaxanthin (module M01045, complete in this genome)
(1) Lycopene <=> gamma-Carotene (R05341, EC 5.5.1.19). Catalysed by lycopene cyclase CruA: MYO_120030; lycopene cyclase CruP: MYO_128280.
(2) gamma-Carotene <=> beta-Carotene (R03824, EC 5.5.1.19). Catalysed by lycopene cyclase CruA: MYO_120030; lycopene cyclase CruP: MYO_128280.
(3) beta-Carotene <=> beta-Cryptoxanthin. beta-Carotene + 2 Reduced ferredoxin + H+ + Oxygen <=> beta-Cryptoxanthin + 2 Oxidized ferredoxin + H2O (R07558, EC 1.14.13.-). Catalysed by beta-carotene hydroxylase: bhy (MYO_19000).
(4) beta-Cryptoxanthin <=> Zeaxanthin. beta-Cryptoxanthin + 2 Reduced ferredoxin + H+ + Oxygen <=> Zeaxanthin + 2 Oxidized ferredoxin + H2O (R07559, EC 1.14.13.-). Catalysed by beta-carotene hydroxylase: bhy.

## C10-C20 isoprenoid biosynthesis, bacteria (module M00364, complete in this genome)
(1) Dimethylallyl diphosphate + Isopentenyl diphosphate <=> Geranyl diphosphate. Dimethylallyl diphosphate + Isopentenyl diphosphate <=> Diphosphate + Geranyl diphosphate (R01658, EC 2.5.1.1). Catalysed by geranylgeranyl diphosphate synthase, type II: crtE (MYO_11120).
(2) Geranyl diphosphate + Isopentenyl diphosphate <=> trans,trans-Farnesyl diphosphate. Geranyl diphosphate + Isopentenyl diphosphate <=> Diphosphate + trans,trans-Farnesyl diphosphate (R02003, EC 2.5.1.10). Catalysed by geranylgeranyl diphosphate synthase, type II: crtE.
(3) trans,trans-Farnesyl diphosphate + Isopentenyl diphosphate <=> Geranylgeranyl diphosphate. trans,trans-Farnesyl diphosphate + Isopentenyl diphosphate <=> Diphosphate + Geranylgeranyl diphosphate (R02061, EC 2.5.1.29). Catalysed by geranylgeranyl diphosphate synthase, type II: crtE.

## Cysteine biosynthesis, serine => cysteine (module M00021, complete in this genome)
(1) L-Serine <=> O-Acetyl-L-serine. L-Serine + Acetyl-CoA <=> O-Acetyl-L-serine + CoA (R00586, EC 2.3.1.30). Catalysed by serine O-acetyltransferase: cysE (MYO_116070).
(2) O-Acetyl-L-serine + Hydrogen sulfide <=> L-Cysteine. O-Acetyl-L-serine + Hydrogen sulfide <=> L-Cysteine + Acetate (R00897, EC 2.5.1.47). Catalysed by cysteine synthase: cysM (MYO_1860), cysK (MYO_18820).

## Histidine biosynthesis, PRPP => histidine (module M00026, partly present)
(1) 5-Phospho-alpha-D-ribose 1-diphosphate <=> 1-(5-Phospho-D-ribosyl)-ATP. 1-(5-Phospho-D-ribosyl)-ATP + Diphosphate <=> ATP + 5-Phospho-alpha-D-ribose 1-diphosphate (R01071, EC 2.4.2.17). Catalysed by ATP phosphoribosyltransferase: hisG (MYO_129200); ATP phosphoribosyltransferase regulatory subunit: hisS (MYO_130310).
(2) 1-(5-Phospho-D-ribosyl)-ATP <=> Phosphoribosyl-AMP. 1-(5-Phospho-D-ribosyl)-ATP + H2O <=> Phosphoribosyl-AMP + Diphosphate (R04035, EC 3.6.1.31). Catalysed by phosphoribosyl-AMP cyclohydrolase / phosphoribosyl-ATP pyrophosphohydrolase: hisI (MYO_132050).
(3) Phosphoribosyl-AMP <=> 5-(5-Phospho-D-ribosylaminoformimino)-1-(5-phosphoribosyl)-imidazole-4-carboxamide. Phosphoribosyl-AMP + H2O <=> 5-(5-Phospho-D-ribosylaminoformimino)-1-(5-phosphoribosyl)-imidazole-4-carboxamide (R04037, EC 3.5.4.19). Catalysed by phosphoribosyl-AMP cyclohydrolase / phosphoribosyl-ATP pyrophosphohydrolase: hisI.
(4) 5-(5-Phospho-D-ribosylaminoformimino)-1-(5-phosphoribosyl)-imidazole-4-carboxamide <=> N-(5'-Phospho-D-1'-ribulosylformimino)-5-amino-1-(5''-phospho-D-ribosyl)-4-imidazolecarboxamide (R04640, EC 5.3.1.16). Catalysed by phosphoribosylformimino-5-aminoimidazole carboxamide ribotide isomerase: hisA (MYO_129930).
(5) N-(5'-Phospho-D-1'-ribulosylformimino)-5-amino-1-(5''-phospho-D-ribosyl)-4-imidazolecarboxamide <=> D-erythro-1-(Imidazol-4-yl)glycerol 3-phosphate. N-(5'-Phospho-D-1'-ribulosylformimino)-5-amino-1-(5''-phospho-D-ribosyl)-4-imidazolecarboxamide + L-Glutamine <=> D-erythro-1-(Imidazol-4-yl)glycerol 3-phosphate + 1-(5'-Phosphoribosyl)-5-amino-4-imidazolecarboxamide + L-Glutamate (R04558, EC 4.3.2.10). Catalysed by imidazole glycerol-phosphate synthase subunit HisF: hisF (MYO_116320); imidazole glycerol-phosphate synthase subunit HisH: hisH (MYO_126210).
(6) D-erythro-1-(Imidazol-4-yl)glycerol 3-phosphate <=> 3-(Imidazol-4-yl)-2-oxopropyl phosphate. D-erythro-1-(Imidazol-4-yl)glycerol 3-phosphate <=> 3-(Imidazol-4-yl)-2-oxopropyl phosphate + H2O (R03457, EC 4.2.1.19). Catalysed by imidazoleglycerol-phosphate dehydratase: hisB (MYO_126340).
(7) 3-(Imidazol-4-yl)-2-oxopropyl phosphate <=> L-Histidinol phosphate. L-Histidinol phosphate + 2-Oxoglutarate <=> 3-(Imidazol-4-yl)-2-oxopropyl phosphate + L-Glutamate (R03243, EC 2.6.1.9). Catalysed by histidinol-phosphate aminotransferase: hisC (MYO_112970).
(8) L-Histidinol phosphate <=> L-Histidinol. Reaction R03013. No gene is listed for this step.
(9) L-Histidinol <=> L-Histidinal. L-Histidinol + NAD+ <=> L-Histidinal + NADH + H+ (R03012, EC 1.1.1.23). Catalysed by histidinol dehydrogenase: hisD (MYO_13910), hisD (MYO_15100).
(10) L-Histidinal <=> L-Histidine. L-Histidinal + H2O + NAD+ <=> L-Histidine + NADH + H+ (R01163, EC 1.1.1.23). Catalysed by histidinol dehydrogenase: hisD.

## Phylloquinone biosynthesis, chorismate (+ phytyl-PP) => phylloquinol (module M00932, partly present)
(1) Chorismate <=> Isochorismate (R01717, EC 5.4.4.2). Catalysed by menaquinone-specific isochorismate synthase: entC (MYO_115680).
(2) Isochorismate <=> 2-Succinyl-5-enolpyruvyl-6-hydroxy-3-cyclohexene-1-carboxylate. Isochorismate + 2-Oxoglutarate <=> 2-Succinyl-5-enolpyruvyl-6-hydroxy-3-cyclohexene-1-carboxylate + CO2 (R08165, EC 2.2.1.9). Catalysed by 2-succinyl-5-enolpyruvyl-6-hydroxy-3-cyclohexene-1-carboxylate synthase: menD (MYO_124280).
(3) 2-Succinyl-5-enolpyruvyl-6-hydroxy-3-cyclohexene-1-carboxylate <=> (1R,6R)-6-Hydroxy-2-succinylcyclohexa-2,4-diene-1-carboxylate. Reaction R08166. No gene is listed for this step.
(4) (1R,6R)-6-Hydroxy-2-succinylcyclohexa-2,4-diene-1-carboxylate <=> 2-Succinylbenzoate. 2-Succinylbenzoate + H2O <=> (1R,6R)-6-Hydroxy-2-succinylcyclohexa-2,4-diene-1-carboxylate (R04031, EC 4.2.1.113). Catalysed by o-succinylbenzoate synthase: MYO_123090.
(5) 2-Succinylbenzoate <=> 2-Succinylbenzoyl-CoA. ATP + 2-Succinylbenzoate + CoA <=> AMP + Diphosphate + 2-Succinylbenzoyl-CoA (R04030, EC 6.2.1.26). Catalysed by o-succinylbenzoate---CoA ligase: menE (MYO_123830).
